Tyrosine, Tryptophan, and Phenylalanine Metabolism in an organism or community that the file does not name
Subsystem of 1391_or_mb1_mdr_rdr_dp_mb2_lib_bz_fix (JorgeAEP/JorgeEspejel_MasterThesis), a genome-scale metabolic model of an organism or community that the file does not name. It holds 21 reactions and 22 genes.
The model file names no subsystems; reactions are grouped by the subsystem or pathway that their identifiers have in BiGG, VMH, KEGG or MetaCyc, so a group may be only a fragment of its pathway.

reaction | equation | compartment | EC | gene rule | PMID
Aldehyde dehydrogenase  indole 3 acetaldehyde  NADP | H2O + Indole 3 acetaldehyde + NADP+ → 2 H+ + Indole 3 acetate + NADPH | cytosol | 1.2.1.5 | OHNHND_03298 | -
3-deoxy-D-arabino-heptulosonate 7-phosphate synthetase | D-Erythrose 4-phosphate + H2O + Phosphoenolpyruvate → 2-Dehydro-3-deoxy-D-arabino-heptonate 7-phosphate + Phosphate | cytosol | 2.5.1.54 | OHNHND_00591 | -
3-dehydroquinate synthase | 2-Dehydro-3-deoxy-D-arabino-heptonate 7-phosphate → 3-Dehydroquinate + Phosphate | cytosol | 4.2.3.4 | OHNHND_00033 or OHNHND_03441 | -
3-dehydroquinate dehydratase, irreversible | 3-Dehydroquinate → 3-Dehydroshikimate + H2O | cytosol | 4.2.1.10 | OHNHND_00106 or OHNHND_02847 | -
Shikimate dehydrogenase | 3-Dehydroshikimate + H+ + NADPH ⇌ NADP+ + Shikimate | cytosol | 1.1.1.25, 1.1.1.282 | OHNHND_02679 | -
Shikimate kinase | ATP + Shikimate → ADP + H+ + Shikimate 5-phosphate | cytosol | 2.7.1.71 | OHNHND_00033 | -
3-phosphoshikimate 1-carboxyvinyltransferase | Phosphoenolpyruvate + Shikimate 5-phosphate ⇌ 5-O-(1-Carboxyvinyl)-3-phosphoshikimate + Phosphate | cytosol | 2.5.1.19 | OHNHND_00585 | -
Chorismate synthase | 5-O-(1-Carboxyvinyl)-3-phosphoshikimate → Chorismate + Phosphate | cytosol | 4.2.3.5 | OHNHND_04060 | -
Anthranilate synthase | Chorismate + L-Glutamine → Anthranilate + L-Glutamate + H+ + Pyruvate | cytosol | 4.1.3.27 | OHNHND_04695 or OHNHND_04697 or OHNHND_04699 or (OHNHND_04695 and OHNHND_04697) | -
Anthranilate phosphoribosyltransferase | Anthranilate + 5-Phospho-alpha-D-ribose 1-diphosphate → Diphosphate + N-(5-Phospho-D-ribosyl)anthranilate | cytosol | 2.4.2.18 | OHNHND_04695 or OHNHND_04699 | -
Phosphoribosylanthranilate isomerase (irreversible) | N-(5-Phospho-D-ribosyl)anthranilate → 1-(2-Carboxyphenylamino)-1-deoxy-D-ribulose 5-phosphate | cytosol | 5.3.1.24 | OHNHND_04701 | -
Indole-3-glycerol-phosphate synthase | 1-(2-Carboxyphenylamino)-1-deoxy-D-ribulose 5-phosphate + H+ → C'-(3-Indolyl)-glycerol 3-phosphate + CO2 + H2O | cytosol | 4.1.1.48 | OHNHND_04700 or OHNHND_04701 | -
Tryptophan synthase (indoleglycerol phosphate) | C'-(3-Indolyl)-glycerol 3-phosphate + L-Serine → Glyceraldehyde 3-phosphate + H2O + L-Tryptophan | cytosol | 4.2.1.20 | OHNHND_04702 or OHNHND_04705 or (OHNHND_04702 and OHNHND_04705) | -
Tryptophan synthase (indoleglycerol phosphate) | C'-(3-Indolyl)-glycerol 3-phosphate → Glyceraldehyde 3-phosphate + Indole | cytosol | 4.1.2.8, 4.2.1.20 | OHNHND_04702 or OHNHND_04705 | -
Tryptophan synthase (indole) | Indole + L-Serine → H2O + L-Tryptophan | cytosol | 4.2.1.122, 4.2.1.20 | OHNHND_04702 | -
Phenylalanine transaminase | 2-Oxoglutarate + L-Phenylalanine ⇌ L-Glutamate + Phenylpyruvate | cytosol | 2.6.1.1, 2.6.1.5, 2.6.1.57, 2.6.1.9 | OHNHND_00333 or OHNHND_01806 or OHNHND_02309 or OHNHND_04894 | -
Tyrosine transaminase | 2-Oxoglutarate + L-Tyrosine ⇌ 3-(4-Hydroxyphenyl)pyruvate + L-Glutamate | cytosol | 2.6.1.1, 2.6.1.5, 2.6.1.57, 2.6.1.9 | OHNHND_00333 or OHNHND_01806 or OHNHND_02309 or OHNHND_04894 | -
Tyrosine transaminase  irreversible | 3-(4-Hydroxyphenyl)pyruvate + L-Glutamate → 2-Oxoglutarate + L-Tyrosine | cytosol | 2.6.1.1, 2.6.1.5, 2.6.1.57, 2.6.1.9 | OHNHND_01806 | -
Chorismate mutase | Chorismate → Prephenate | cytosol | 5.4.99.5 | OHNHND_00591 or OHNHND_00594 | -
Prephenate dehydrogenase | NAD+ + Prephenate → 3-(4-Hydroxyphenyl)pyruvate + CO2 + NADH | cytosol | 1.3.1.12 | OHNHND_00592 | -
Prephenate dehydratase | H+ + Prephenate → CO2 + H2O + Phenylpyruvate | cytosol | 4.2.1.51, 4.2.1.91 | OHNHND_00594 | -